Escherichia_6 (cgj-tang/MAMBO_MCMC_run): genome-scale metabolic model of an organism or community that the file does not name
File Escherichia_6.xml in the GitHub repository cgj-tang/MAMBO_MCMC_run.

The model has 1603 reactions, 1275 metabolites and 1154 genes. Metabolites by compartment: cytosol_0 1107, extracellular_0 168.
The model file names no subsystems; reactions are grouped by the subsystem or pathway that their identifiers have in BiGG, VMH, KEGG or MetaCyc, so a group may be only a fragment of its pathway.

Subsystems (reactions, genes):
- Reactions with no subsystem: 444, 269
- Transport: 211, 305
- Exchange and demand reactions: 171, 0
- Purine metabolism: 77, 59
- Pyrimidine metabolism: 65, 44
- Fatty acid biosynthesis: 32, 13
- Arginine and proline metabolism: 27, 28
- Glycine, serine and threonine metabolism: 25, 30
- Porphyrin and chlorophyll metabolism: 25, 17
- Glycolysis / Gluconeogenesis: 20, 36
- Pentose and glucuronate interconversions: 19, 23
- Alanine, aspartate and glutamate metabolism: 18, 25
- Lipopolysaccharide biosynthesis: 18, 17
- Phenylalanine metabolism: 18, 16
- Fatty acid elongation: 18, 6
- Pentose phosphate pathway: 17, 22
- Phenylalanine, tyrosine and tryptophan biosynthesis: 17, 17
- Folate biosynthesis: 16, 12
- Glyoxylate and dicarboxylate metabolism: 15, 24
- Ubiquinone and other terpenoid-quinone biosynthesis: 15, 13
- Nicotinate and nicotinamide metabolism: 15, 14
- Propanoate metabolism: 14, 21
- Pyruvate metabolism: 14, 24
- Amino sugar and nucleotide sugar metabolism: 13, 12
- Terpenoid backbone biosynthesis: 13, 6
- Galactose metabolism: 13, 12
- Vitamin B6 metabolism: 12, 11
- Cysteine and methionine metabolism: 12, 11
- Pantothenate and CoA biosynthesis: 12, 10
- Citrate cycle (TCA cycle): 11, 14
- Fructose and mannose metabolism: 11, 11
- Histidine metabolism: 10, 8
- Valine, leucine and isoleucine biosynthesis: 10, 7
- Starch and sucrose metabolism: 10, 11
- Lysine biosynthesis: 9, 8
- Valine, leucine and isoleucine degradation: 8, 6
- Glutathione metabolism: 8, 16
- Thiamine metabolism: 7, 6
- One carbon pool by folate: 7, 5
- Riboflavin metabolism: 7, 4
- Streptomycin biosynthesis: 6, 6
- Glycerophospholipid metabolism: 6, 8
- Peptidoglycan biosynthesis: 6, 4
- Ascorbate and aldarate metabolism: 6, 6
- Biotin metabolism: 5, 7
- Nitrogen metabolism: 5, 4
- Fatty Acid Degradation: 4, 6
- Sulfur metabolism: 4, 5
- Taurine and hypotaurine metabolism: 3, 5
- Lysine degradation: 3, 3
- D-Glutamine and D-glutamate metabolism: 3, 3
- Butanoate metabolism: 3, 8
- Glycerolipid metabolism: 3, 9
- Methane metabolism: 3, 7
- superpathway of chorismate metabolism: 3, 3
- L-carnitine degradation I: 2, 2
- Biosynthesis of siderophore group nonribosomal peptides: 2, 2
- D-Alanine metabolism: 2, 3
- Inositol phosphate metabolism: 2, 1
- Carbon fixation in photosynthetic organisms: 2, 4
- long-chain fatty acid activation: 2, 4
- Butirosin and neomycin biosynthesis: 2, 2
- aerobic respiration I (cytochrome c): 2, 9
- glycerol-3-phosphate to cytochrome bo oxidase electron transfer: 2, 4
- Lipid A-core biosynthesis (E. coli K-12): 2, 2
- Naphthalene degradation: 1, 3
- Lipoic acid metabolism: 1, 2
- spermine and spermidine degradation I: 1, 1
- arsenic detoxification (mammals): 1, 1
- pentose phosphate pathway (oxidative branch) I: 1, 1
- S-adenosyl-L-methionine cycle I: 1, 1
- superoxide radicals degradation: 1, 3
- trehalose biosynthesis I: 1, 1
- Xylene degradation: 1, 1
- Aminobenzoate degradation: 1, 1
- Selenocompound metabolism: 1, 1
- Tyrosine metabolism: 1, 1
- beta-Alanine metabolism: 1, 1
- TCA cycle VII (acetate-producers): 1, 1
- glycerol degradation I: 1, 1
- superpathway of (Kdo)2-lipid A biosynthesis: 1, 1
- superpathway of phospholipid biosynthesis I (bacteria): 1, 3
- glycerol degradation V: 1, 3
- ATP biosynthesis: 1, 9
- sedoheptulose bisphosphate bypass: 1, 1
- superpathway of methylglyoxal degradation: 1, 2
- Synthesis and degradation of ketone bodies: 1, 1
- Cyanoamino acid metabolism: 1, 3
- Tryptophan metabolism: 1, 1
- pyruvate to cytochrome bo oxidase electron transfer: 1, 1
- L-lysine biosynthesis I: 1, 2
- superpathway of histidine, purine, and pyrimidine biosynthesis: 1, 1
- glucose and glucose-1-phosphate degradation: 1, 1
- 1,3-propanediol biosynthesis (engineered): 1, 1
- enterobacterial common antigen biosynthesis: 1, 1
- choline-O-sulfate degradation: 1, 1
- Carbon fixation pathways in prokaryotes: 1, 8
- (aminomethyl)phosphonate degradation: 1, 1
- aminopropanol phosphate biosynthesis II: 1, 0
- Tropane, piperidine and pyridine alkaloid biosynthesis: 1, 0
- L-leucine degradation I: 1, 0

Biomass reaction GramNegativeBiomass auto biomass: 35.5403 H2O + 40.1102 ATP + 0.00309647 NAD + 0.00309647 NADP + 0.00309647 CoA + 0.00309647 FAD + 0.00309647 Pyridoxal phosphate + 0.00309647 S-Adenosyl-L-methionine + 0.219088 L-Glutamate + 0.00309647 Heme + 0.00309647 Mn2+ + 0.50987 Glycine + 0.00309647 Zn2+ + 0.427934 L-Alanine + 0.135407 GTP + 0.285438 L-Lysine + 0.200831 L-Aspartate + 0.00309647 GSH + 0.00309647 Sulfate + 0.246697 L-Arginine + 0.0841036 CTP + 0.219088 L-Glutamine + 0.179456 L-Serine + 0.00309647 TPP + 0.00309647 Cu2+ + 0.127801 L-Methionine + 0.0908319 UTP + 0.00309647 Ca2+ + 0.0472019 L-Tryptophan + 0.154519 L-Phenylalanine + 0.120677 L-Tyrosine + 0.0761465 L-Cysteine + 0.00309647 Tetrahydrofolate + 0.00309647 Cl- + 0.375389 L-Leucine + 0.0159213 dATP + 0.00309647 Putrescine + 0.0792636 L-Histidine + 0.184355 L-Proline + 0.200831 L-Asparagine + 0.00309647 Co2+ + 0.352233 L-Valine + 0.211073 L-Threonine + 0.00309647 Calomide + 0.00309647 10-Formyltetrahydrofolate + 0.00309647 K+ + 0.00309647 Riboflavin + 0.01612 dGTP + 0.00309647 Mg + 0.00309647 Spermidine + 0.241799 L-Isoleucine + 0.00309647 5-Methyltetrahydrofolate + 0.01612 dCTP + 0.0159213 TTP + 0.00309647 Siroheme + 0.0250106 Bactoprenyl diphosphate + 0.00309647 Fe2+ + 0.00309647 fe3 + 0.00309647 ACP + 0.00309647 2-Demethylmenaquinone 8 + 0.0250106 core oligosaccharide lipid A + 0.00309647 Menaquinone 8 + 0.010648 phosphatidylethanolamine dioctadecanoyl + 0.010648 Phosphatidylglycerol dioctadecanoyl + 0.00309647 Ubiquinone-8 + 0.0250106 Peptidoglycan polymer (n subunits) + 0.010648 Diisoheptadecanoylphosphatidylethanolamine + 0.010648 Dianteisoheptadecanoylphosphatidylethanolamine + 0.010648 Diisoheptadecanoylphosphatidylglycerol + 0.010648 Dianteisoheptadecanoylphosphatidylglycerol + 0.010648 Stearoylcardiolipin (B. subtilis) + 0.010648 Isoheptadecanoylcardiolipin (B. subtilis) + 0.010648 Anteisoheptadecanoylcardiolipin (B. subtilis) + Protein biosynthesis + DNA replication + RNA transcription => 40 ADP + 39.9969 Phosphate + 0.484601 PPi + 40 H+ + 0.00309647 Dimethylbenzimidazole + 0.00309647 Cobinamide + Biomass + 0.00309647 apo-ACP + 0.0250106 Peptidoglycan polymer (n-1 subunits)